208480.4 (emmamglass/ProbioticsAndWomensHealth): Fatty acid elongation
Organism: Bowdeniella nasicola
8 reactions and 2 genes.
The model file names no subsystems; reactions are grouped by the subsystem or pathway that their identifiers have in BiGG, VMH, KEGG or MetaCyc, so a group may be only a fragment of its pathway.
Gene identifiers with a prefix, such as cmb:CSW64_03430, appear to be sequence matches in KEGG and can belong to other species.

reaction | equation | compartment | EC | gene rule | PMID
Palmitoyl-Coa Deacylase | H2O + Palmitoyl-CoA => CoA + H+ + Palmitate | cytosol | 3.1.2.2, 3.1.2.22 | cmb:CSW64_03430 | -
Enoyl-Coa Hydratase (C8:0) | (S)-Hydroxyoctanoyl-CoA <=> (2E)-Octenoyl-CoA + H2O | cytosol | 4.2.1.17, 4.2.1.74 | dex:HWD60_13890 | -
Enoyl-Coa Hydratase (C6:0) | (S)-Hydroxyhexanoyl-CoA <=> (2E)-Hexenoyl-CoA + H2O | cytosol | 4.2.1.-, 4.2.1.17, 4.2.1.74 | dex:HWD60_13890 | -
Enoyl-Coa Hydratase (C14:0) | (S)-3-Hydroxytetradecanoyl-CoA <=> (2E)-Tetradecenoyl-CoA + H2O | cytosol | 4.2.1.17, 4.2.1.74 | dex:HWD60_13890 | -
Enoyl-Coa Hydratase (C12:0) | (S)-3-Hydroxydodecanoyl-CoA <=> (2E)-Dodecenoyl-CoA + H2O | cytosol | 4.2.1.17, 4.2.1.74 | dex:HWD60_13890 | -
Enoyl-Coa Hydratase (C10:0) | (S)-Hydroxydecanoyl-CoA <=> (2E)-Decenoyl-CoA + H2O | cytosol | 4.2.1.17, 4.2.1.74 | dex:HWD60_13890 | -
(3S)-3-Hydroxyacyl-CoA hydro-lyase | (S)-3-Hydroxyacyl-CoA <=> H2O + trans-2-Enoyl-CoA | cytosol | 4.2.1.-, 4.2.1.134, 4.2.1.17 | dex:HWD60_13890 | -
Enoyl-Coa Hydratase (C16:0) | (S)-3-Hydroxyhexadecanoyl-CoA <=> (2E)-Hexadecenoyl-CoA + H2O | cytosol | 4.2.1.17, 4.2.1.74 | dex:HWD60_13890 | -